Glyoxylate and dicarboxylate metabolism in an organism or community that the file does not name
Subsystem of Model Exported from COBRA Toolbox (emilpaulitz/PCM), a genome-scale metabolic model of an organism or community that the file does not name. It holds 13 reactions and 5 genes.

1. hydrogen-peroxide:hydrogen-peroxide oxidoreductase, EC 1.11.1.21, 1.11.1.6
   2 Hydrogen peroxide + 0.447505 prot_standard -> 2 H2O, water + O2, oxygen  (chloroplast)
   Note: Imported from aragem model, gpr from Uniprot

2. acetyl-CoA:oxaloacetate C-acetyltransferase (thioester-hydrolysing), EC 2.3.3.1, 2.3.3.3, 2.3.3.5, 2.3.3.16
   H2O, water + [FA0705] CoA 2:0 [Acetyl coenzyme A] + Oxaloacetate + 0.447505 prot_standard -> H+, proton + Citrate + CoA  (chloroplast)

3. L-glutamate:ferredoxin oxidoreductase (transaminating), EC 1.4.7.1
   alpha-Ketoglutarate, 2-Oxoglutarate + Glutamine + 2 H+, proton + 2 Reduced ferredoxin + 0.30047 prot_G00594 -> 2 Glutamate + 2 Oxidized ferredoxin  (chloroplast)
   Genes: ATSus_1_2G40180

4. L-glutamate:ferredoxin oxidoreductase (transaminating), EC 1.4.7.1
   alpha-Ketoglutarate, 2-Oxoglutarate + Glutamine + 2 H+, proton + 2 Reduced ferredoxin + 0.298901 prot_G01445 -> 2 Glutamate + 2 Oxidized ferredoxin  (chloroplast)
   Genes: ATSus_1_5G13010

5. L-glutamate:ferredoxin oxidoreductase (transaminating), EC 1.4.7.1
   alpha-Ketoglutarate, 2-Oxoglutarate + Glutamine + 2 H+, proton + 2 Reduced ferredoxin + 0.409623 prot_G01247 -> 2 Glutamate + 2 Oxidized ferredoxin  (chloroplast)
   Genes: ATSus_1_5G52260

6. citrate hydro-lyase (cis-aconitate-forming), EC 4.2.1.3
   Citrate + 4.73255 prot_G00582 -> H2O, water + cis-Aconitate  (chloroplast)
   Genes: ATSus_1_2G13760

7. 10-formyltetrahydrofolate amidohydrolase, EC 3.5.1.10
   H2O, water + 10-Formyltetrahydrofolate + 0.447505 prot_standard -> Formate + H+, proton + 5,6,7,8-Tetrahydrofolate  (chloroplast)
   Note: Evidence and GPR from Uniprot or BRENDA

8. citrate hydro-lyase (cis-aconitate-forming) (reversible), EC 4.2.1.3
   H2O, water + cis-Aconitate + 4.82356 prot_G00582 -> Citrate  (chloroplast)
   Genes: ATSus_1_2G13760

9. isocitrate hydro-lyase (cis-aconitate-forming) (reversible), EC 4.2.1.3
   H2O, water + cis-Aconitate + 4.82356 prot_G00582 -> Isocitrate  (chloroplast)
   Genes: ATSus_1_2G13760

10. isocitrate hydro-lyase (cis-aconitate-forming), EC 4.2.1.3
   Isocitrate + 22.8023 prot_G00582 -> H2O, water + cis-Aconitate  (chloroplast)
   Genes: ATSus_1_2G13760

11. Acetate:CoA ligase (AMP-forming), EC 6.2.1.1
   Acetate + Adenosine 5-triphosphate + CoA + 0.447505 prot_standard -> Adenosine 5-monophosphate + Diphosphate, Pyrophosphate + [FA0705] CoA 2:0 [Acetyl coenzyme A]  (chloroplast)

12. D-glycerate:NAD+ 2-oxidoreductase, EC 1.1.1.26, 1.1.1.29, 1.1.1.81
   NADH + Hydroxypyruvate + 0.447505 prot_standard -> Glycerate + NAD+  (chloroplast)
   Note: Imported from aragem model, gpr from Uniprot

13. D-glycerate:NADP+ 2-oxidoreductase, EC 1.1.1.79, 1.1.1.81
   NADPH + Hydroxypyruvate + 0.161457 prot_F4I907 -> NADP+ + Glycerate  (chloroplast)
   Genes: At1g17650
   Note: Imported from aragem model, gpr from Uniprot

Genes: ATSus_1_2G40180, ATSus_1_5G13010, ATSus_1_5G52260, ATSus_1_2G13760, At1g17650